One subsystem of C_scindens_ATCC35704 (cumbof/muODE), a genome-scale metabolic model of an organism or community that the file does not name: 13 reactions and 9 genes.

1. glutamate racemase, EC 5.1.1.3
   L-Glutamate <-> D-Glutamate  (cytosol)
   Genes: CP036170_1_1401
   KEGG R00260; MetaNetX MNXR100288

2. UDP-N-acetylmuramoyl-L-alanine:D-glutamate ligase(ADP-forming), EC 6.3.2.9
   ATP + D-Glutamate + UDP-N-acetylmuramoyl-L-alanine -> Phosphate + H+ + ADP + UDP-N-acetylmuramoyl-L-alanyl-D-glutamate  (cytosol)
   Genes: CP036170_1_3373
   KEGG R02783; MetaNetX MNXR105038

3. Phosphoenolpyruvate:UDP-N-acetyl-D-glucosamine 1-carboxyvinyl-transferase, EC 2.5.1.7
   Phosphoenolpyruvate + UDP-N-acetylglucosamine -> Phosphate + UDP-N-acetylglucosamine enolpyruvate  (cytosol)
   Genes: CP036170_1_874
   KEGG R00660; MetaNetX MNXR105032

4. UDP-N-acetylmuramate:NADP+ oxidoreductase, EC 1.3.1.98
   H+ + NADH + UDP-N-acetylglucosamine enolpyruvate -> NAD + UDP-MurNAc  (cytosol)
   Genes: CP036170_1_639
   MetaNetX MNXR108012

5. UDP-N-acetylmuramate:L-alanine ligase (ADP-forming), EC 6.3.2.8
   ATP + L-Alanine + UDP-MurNAc -> Phosphate + H+ + ADP + UDP-N-acetylmuramoyl-L-alanine  (cytosol)
   Genes: CP036170_1_1242
   MetaNetX MNXR105039

6. UDP-N-acetylmuramate:NADP+ oxidoreductase, EC 1.3.1.98
   H+ + NADPH + UDP-N-acetylglucosamine enolpyruvate -> NADP + UDP-MurNAc  (cytosol)
   Genes: CP036170_1_639
   MetaNetX MNXR105041

7. D-AlanineD-Alanine ligase (ADP-forming), EC 6.3.2.4
   ATP + 2 D-Alanine -> Phosphate + H+ + ADP + Ala-Ala  (cytosol)
   Genes: CP036170_1_1375
   KEGG R01150; MetaNetX MNXR95678

8. UDP-N-acetylmuramoyl-L-alanyl-D-glutamyl-L-lysine:alanyl-D-alanine ligase (ADP-forming), EC 6.3.2.10
   ATP + Ala-Ala + UDP-N-acetylmuramoyl-L-alanyl-D-glutamyl-L-lysine -> Phosphate + H+ + ADP + UDP-N-acetylmuramoyl-L-alanyl-D-glutamyl-L-lysyl-D-alanyl-D-alanine  (cytosol)
   Genes: CP036170_1_1374

9. UDP-N-acetylmuramoyl-L-alanyl-D-glutamyl-meso-2,6-diaminoheptanedioate:D-alanyl-D-alanine ligase(ADP-forming), EC 6.3.2.10
   ATP + Ala-Ala + UDP-N-acetylmuramoyl-L-alanyl-D-gamma-glutamyl-meso-2-6-diaminopimelate -> Phosphate + H+ + ADP + UDP-N-acetylmuramoyl-L-alanyl-D-glutamyl-6-carboxy-L-lysyl-D-alanyl- D-alanine  (cytosol)
   Genes: CP036170_1_1374
   KEGG R04617; MetaNetX MNXR109004

10. UDP-N-acetylmuramoyl-L-alanyl-gamma-D-glutamyl-meso-2,6-diaminopimeloyl-D-alanyl-D-alanine:undecaprenyl-phosphate phospho-N-acetylmuramoyl-pentapeptide-transferase, EC 2.7.8.13
   UDP-N-acetylmuramoyl-L-alanyl-D-glutamyl-6-carboxy-L-lysyl-D-alanyl- D-alanine + Undecaprenylphosphate <-> UMP + Undecaprenyl-diphospho-N-acetylmuramoyl-L-alanyl-D-glutamyl-meso-2-6-diaminopimeloyl-D-alanyl-D-alanine  (cytosol)
   Genes: CP036170_1_3374

11. UDPMurAc(oyl-L-Ala-D-gamma-Glu-L-Lys-D-Ala-D-Ala):undecaprenyl-phosphate phospho-N-acetylmuramoyl-pentapeptide-transferase, EC 2.7.8.13
   UDPMurAc(oyl-L-Ala-D-gamma-Glu-L-Lys-D-Ala-D-Ala) + Undecaprenylphosphate <-> UMP + MurAc(oyl-L-Ala-D-gamma-Glu-L-Lys-D-Ala-D-Ala)-diphospho- undecaprenol  (cytosol)
   Genes: CP036170_1_3374

12. UDP-N-acetyl-D-glucosamine:N-acetyl-alpha-D-muramyl(oyl-L-Ala-gamma-D-Glu-L-Lys-D-Ala-D-Ala)-diphosphoundecaprenol 4-beta-N-acetylglucosaminlytransferase, EC 2.4.1.227
   UDP-N-acetylglucosamine + MurAc(oyl-L-Ala-D-gamma-Glu-L-Lys-D-Ala-D-Ala)-diphospho- undecaprenol <-> UDP + Undecaprenyl-diphospho-N-acetylmuramoyl-(N-acetylglucosamine)-L-alanyl-gamma-D-glutamyl-L-lysyl-D-alanyl-D-alanine  (cytosol)
   Genes: CP036170_1_988
   KEGG R05662, R06173; MetaNetX MNXR105036

13. UDP-N-acetyl-D-glucosamine:undecaprenyl-diphospho-N-acetylmuramoyl-L-alanyl-gamma-D-glutamyl-meso-2,6-diaminopimeloyl-D-alanyl-D-alanine 4-beta-N-acetylglucosaminlytransferase, EC 2.4.1.227
   UDP-N-acetylglucosamine + Undecaprenyl-diphospho-N-acetylmuramoyl-L-alanyl-D-glutamyl-meso-2-6-diaminopimeloyl-D-alanyl-D-alanine <-> UDP + Undecaprenyl-diphospho-N-acetylmuramoyl--N-acetylglucosamine-L-ala-D-glu-meso-2-6-diaminopimeloyl-D-ala-D-ala  (cytosol)
   Genes: CP036170_1_988

Subsystem: PEPTIDOGLYCANSYN-PWY2